Reactions with no subsystem in Hyphomicrobium nitrativorans (part 1 of 2)
Subsystem of Hyphomicrobium-nitrativorans (paromita98/RECONSTRUCTION-OF-GENOME-SCALE-METABOLIC-MODEL), a genome-scale metabolic model of Hyphomicrobium nitrativorans. It holds 290 reactions and 80 genes.

- H2O [cytosol] + ATP [cytosol] + L-Glutamate [extracellular space] => H+ [cytosol] + ADP [cytosol] + Phosphate [cytosol] + L-Glutamate [cytosol]. ATP phosphohydrolase (polar-amino-acid-importing) (EC 3.6.3.21), encoded by NC_022997_1_3149326_3150051 or NC_022997_1_3150483_3151418. MetaNetX MNXR100299.
- 34.9229 H2O + 0.00394668 TPP + 0.00394668 Riboflavin + 0.00729445 Fe2+ + 0.00729445 fe3 + 40.1655 ATP + 0.00394668 NAD + 0.249808 L-Glutamate + 0.249808 L-Glutamine + 0.00394668 GSH + 0.00394668 NADP + 0.00394668 CoA + 0.136423 UTP + 0.00394668 FAD + 0.00394668 Pyridoxal phosphate + 0.145888 L-Methionine + 0.00394668 S-Adenosyl-L-methionine + 0.204842 L-Serine + 0.487625 L-Alanine + 0.203372 GTP + 0.228824 L-Aspartate + 0.581552 Glycine + 0.325749 L-Lysine + 0.228824 L-Asparagine + 0.00729445 Sulfate + 0.280784 L-Arginine + 0.126318 CTP + 0.0539585 L-Tryptophan + 0.175865 L-Phenylalanine + 0.130899 L-Tyrosine + 0.0869331 L-Cysteine + 0.00394668 Tetrahydrofolate + 0.00394668 10-Formyltetrahydrofolate + 0.00394668 5-Methyltetrahydrofolate + 0.240815 L-Threonine + 0.427671 L-Leucine + 0.0246833 dATP + 0.00394668 Putrescine + 0.0899308 L-Histidine + 0.401691 L-Valine + 0.209839 L-Proline + 0.0254861 dGTP + 0.0246833 TTP + 0.275788 L-Isoleucine + 0.0254861 dCTP + 0.00729445 Co2+ + 0.00729445 Cl- + 0.013799 Bactoprenyl diphosphate + 0.00394668 Heme + 0.00729445 Mn2+ + 0.00729445 Zn2+ + 0.00394668 Spermidine + 0.00394668 ACP + 0.00729445 Ca2+ + 0.00729445 Cu2+ + 0.00729445 K+ + 0.00394668 Calomide + 0.00729445 Mg + 0.0104044 phosphatidylethanolamine dioctadecanoyl + 0.0104044 Diisoheptadecanoylphosphatidylethanolamine + 0.0104044 Dianteisoheptadecanoylphosphatidylethanolamine + 0.00394668 Siroheme + 0.0104044 Phosphatidylglycerol dioctadecanoyl + 0.0104044 Stearoylcardiolipin (B. subtilis) + 0.0104044 Diisoheptadecanoylphosphatidylglycerol + 0.0104044 Isoheptadecanoylcardiolipin (B. subtilis) + 0.0104044 Dianteisoheptadecanoylphosphatidylglycerol + 0.0104044 Anteisoheptadecanoylcardiolipin (B. subtilis) + 0.013799 core oligosaccharide lipid A + 0.013799 Peptidoglycan polymer (n subunits) => 40 H+ + 40 ADP + 39.9927 Phosphate + 0.731928 PPi + 0.00394668 Dimethylbenzimidazole + 0.00394668 Cobinamide + 0.00394668 apo-ACP + 0.013799 Peptidoglycan polymer (n-1 subunits) + Biomass in the cytosol. Bacterial Gram-negative biomass reaction, no gene assigned.
- Undecaprenyl-diphospho-N-acetylmuramoyl--N-acetylglucosamine-L-ala-D-glu-meso-2-6-diaminopimeloyl-D-ala-D-ala + Peptidoglycan polymer (n-1 subunits) <=> Bactoprenyl diphosphate + Peptidoglycan polymer (n subunits) in the cytosol. Peptidoglycan subunit synthesis, no gene assigned.
- ATP + L-Glutamate + L-Cysteine => H+ + ADP + Phosphate + gamma-Glutamylcysteine in the cytosol. L-Glutamate:L-cysteine gamma-ligase (ADP-forming) (EC 6.3.2.2), no gene assigned. KEGG R00894; MetaNetX MNXR100074.
- L-Glutamate [extracellular space] + H+ [extracellular space] <=> H+ [cytosol] + L-Glutamate [cytosol]. GLUt2, no gene assigned.
- H2O [cytosol] + ATP [cytosol] + D-Glucose [extracellular space] => H+ [cytosol] + D-Glucose [cytosol] + ADP [cytosol] + Phosphate [cytosol]. D-Glucose-ABC transport (EC 7.5.2.-), encoded by NC_022997_1_2181535_2182620. MetaNetX MNXR100236.
- H2O [cytosol] + ATP [cytosol] + L-Aspartate [extracellular space] => H+ [cytosol] + ADP [cytosol] + Phosphate [cytosol] + L-Aspartate [cytosol]. ATP phosphohydrolase (polar-amino-acid-importing) (EC 3.6.3.21), encoded by NC_022997_1_3149332_3150057 or NC_022997_1_3150402_3151418. MetaNetX MNXR96103.
- L-Aspartate [extracellular space] + H+ [extracellular space] <=> H+ [cytosol] + L-Aspartate [cytosol]. Aspartate-H+ symport, no gene assigned.
- H2O [cytosol] + ATP [cytosol] + Sulfate [extracellular space] => H+ [cytosol] + ADP [cytosol] + Phosphate [cytosol] + Sulfate [cytosol]. sulfate-transporting ATPase (EC 3.6.3.25), encoded by NC_022997_1_3434062_3432998 or NC_022997_1_3435767_3434970 or NC_022997_1_3440308_3439394. MetaNetX MNXR104655.
- Sulfate [extracellular space] + 2 H+ [extracellular space] <=> 2 H+ [cytosol] + Sulfate [cytosol]. sulfate transport in via proton symport (EC 2.A.53.-.-), encoded by NC_022997_1_1637274_1640384 or NC_022997_1_1714194_1712488 or NC_022997_1_2018723_2015730 or NC_022997_1_2049657_2050898 or NC_022997_1_276223_273158 or NC_022997_1_889379_886323.
- Sulfate [extracellular space] + 2 Na+ [extracellular space] <=> Sulfate [cytosol] + 2 Na+ [cytosol]. sulfate transport via sodium symport, encoded by NC_022997_1_1637274_1640384 or NC_022997_1_1714194_1712488 or NC_022997_1_2018723_2015730 or NC_022997_1_2049657_2050898 or NC_022997_1_276223_273158 or NC_022997_1_889379_886323.
- H2O [cytosol] + ATP [cytosol] + Ornithine [extracellular space] => H+ [cytosol] + ADP [cytosol] + Phosphate [cytosol] + Ornithine [cytosol]. ornithine transport via ABC system (EC 3.6.3.21), encoded by NC_022997_1_3150402_3151418. MetaNetX MNXR102222.
- H+ + Ornithine => CO2 + Putrescine in the cytosol. L-ornithine carboxy-lyase (putrescine-forming) (EC 4.1.1.17), no gene assigned. KEGG R00670; MetaNetX MNXR102209.
- H+ + NADPH + Putrescine + L-Aspartate4-semialdehyde <=> H2O + NADP + (2S)-2-amino-5-[(3-aminopropyl)amino]pentanoate in the cytosol. carboxyspermidine:NADP+ oxidoreductase (EC 1.5.1.-, 1.5.1.43), no gene assigned.
- H+ + (2S)-2-amino-5-[(3-aminopropyl)amino]pentanoate => CO2 + Spermidine in the cytosol. carboxyspermidine carboxy-lyase (spermidine-forming) (EC 4.1.1.-, 4.1.1.96), no gene assigned.
- Spermidine [cytosol] + H+ [extracellular space] => H+ [cytosol] + Spermidine [extracellular space]. spermidine transport in via proton antiport, no gene assigned. MetaNetX MNXR104497.
- H2O [cytosol] + ATP [cytosol] + Spermidine [extracellular space] => H+ [cytosol] + ADP [cytosol] + Phosphate [cytosol] + Spermidine [cytosol]. spermidine transport via ABC system (EC 3.6.3.31), encoded by NC_022997_1_2181535_2182620. MetaNetX MNXR104494.
- Putrescine [cytosol] + H+ [extracellular space] => H+ [cytosol] + Putrescine [extracellular space]. putrescine transport in via proton antiport, irreversible, no gene assigned.
- H2O [cytosol] + ATP [cytosol] + Putrescine [extracellular space] => H+ [cytosol] + ADP [cytosol] + Phosphate [cytosol] + Putrescine [cytosol]. putrescine transport via ABC system (EC 3.6.3.31), encoded by NC_022997_1_2181535_2182620. MetaNetX MNXR103338.
- Ornithine [extracellular space] + H+ [extracellular space] <=> H+ [cytosol] + Ornithine [cytosol]. Arginine permease, no gene assigned.
- H2O [cytosol] + ATP [cytosol] + Choline [extracellular space] => H+ [cytosol] + ADP [cytosol] + Phosphate [cytosol] + Choline [cytosol]. choline transport via ABC system, encoded by NC_022997_1_2181535_2182620.
- H2O [cytosol] + ATP [cytosol] + L-Leucine [extracellular space] => H+ [cytosol] + ADP [cytosol] + Phosphate [cytosol] + L-Leucine [cytosol]. nonpolar-amino-acid-transporting ATPase (EC 3.6.3.22), encoded by NC_022997_1_2413319_2414029 or NC_022997_1_2414610_2415698. MetaNetX MNXR101054.
- H2O [cytosol] + ATP [cytosol] + Galactose [extracellular space] => H+ [cytosol] + ADP [cytosol] + Phosphate [cytosol] + Galactose [cytosol]. D-galactose transport via ABC system, encoded by NC_022997_1_2181535_2182620. MetaNetX MNXR100023.
- H2O [cytosol] + ATP [cytosol] + L-Proline [extracellular space] => H+ [cytosol] + ADP [cytosol] + Phosphate [cytosol] + L-Proline [cytosol]. nonpolar-amino-acid-transporting ATPase (EC 3.6.3.22), encoded by NC_022997_1_1118934_1120526 or NC_022997_1_3149332_3150057 or NC_022997_1_3150483_3151418. MetaNetX MNXR103210.
- L-Proline [extracellular space] + H+ [extracellular space] <=> H+ [cytosol] + L-Proline [cytosol]. L-proline transport in via proton symport, no gene assigned. MetaNetX MNXR103211.
- H2O [cytosol] + ATP [cytosol] + Xylose [extracellular space] => H+ [cytosol] + ADP [cytosol] + Phosphate [cytosol] + Xylose [cytosol]. D-xylose transport via ABC system, encoded by NC_022997_1_2181535_2182620.
- H2O [cytosol] + ATP [cytosol] + L-Valine [extracellular space] => H+ [cytosol] + ADP [cytosol] + Phosphate [cytosol] + L-Valine [cytosol]. nonpolar-amino-acid-transporting ATPase (EC 3.6.3.22), encoded by NC_022997_1_2413319_2414029 or NC_022997_1_2414610_2415698 or NC_022997_1_3149332_3150057 or NC_022997_1_3150483_3151418. MetaNetX MNXR105187.
- H2O [cytosol] + ATP [cytosol] + L-Threonine [extracellular space] => H+ [cytosol] + ADP [cytosol] + Phosphate [cytosol] + L-Threonine [cytosol]. ATP phosphohydrolase (polar-amino-acid-importing) (EC 3.6.3.21), encoded by NC_022997_1_2413319_2414029 or NC_022997_1_2414610_2415698 or NC_022997_1_3150483_3151418.
- L-Threonine [extracellular space] + Na+ [extracellular space] <=> L-Threonine [cytosol] + Na+ [cytosol]. L-threonine  via sodium symport (periplasm), no gene assigned.
- H2O [cytosol] + ATP [cytosol] + Nitrate [extracellular space] => H+ [cytosol] + ADP [cytosol] + Phosphate [cytosol] + Nitrate [cytosol]. nitrate-transporting ATPase (EC 3.6.3.26, 7.3.2.e), encoded by NC_022997_1_2892355_2889863 or NC_022997_1_294056_292884. MetaNetX MNXR101991.
- H2O [cytosol] + ATP [cytosol] + H2S2O3 [extracellular space] => H+ [cytosol] + ADP [cytosol] + Phosphate [cytosol] + H2S2O3 [cytosol]. thiosulfate transport via ABC system (EC 3.6.3.25, 7.3.2.d), encoded by NC_022997_1_3435767_3434970 or NC_022997_1_3440308_3439394. MetaNetX MNXR104964.
- H2O [cytosol] + ATP [cytosol] + L-Isoleucine [extracellular space] => H+ [cytosol] + ADP [cytosol] + Phosphate [cytosol] + L-Isoleucine [cytosol]. nonpolar-amino-acid-transporting ATPase (EC 3.6.3.22), encoded by NC_022997_1_2413319_2414029 or NC_022997_1_2414610_2415698. MetaNetX MNXR100821.
- H2O [cytosol] + ATP [cytosol] + BET [extracellular space] => H+ [cytosol] + ADP [cytosol] + Phosphate [cytosol] + BET [cytosol]. Glycine betaine transport via ABC system (EC 3.A.1.12.-), encoded by NC_022997_1_1118934_1120526. MetaNetX MNXR100314.
- H+ [extracellular space] + Uridine [extracellular space] <=> H+ [cytosol] + Uridine [cytosol]. Uridine permease, encoded by NC_022997_1_2049657_2050898. MetaNetX MNXR105166.
- Uridine [extracellular space] + Na+ [extracellular space] <=> Uridine [cytosol] + Na+ [cytosol]. uridine transport in via sodium symport, encoded by NC_022997_1_2049657_2050898.
- H+ [extracellular space] + Uridine [periplasm] <=> H+ [cytosol] + Uridine [cytosol]. transport of uridine [extraorganism-cytosol](secondary symport), encoded by NC_022997_1_2049657_2050898.
- H+ [extracellular space] + Guanosine [extracellular space] <=> H+ [cytosol] + Guanosine [cytosol]. Guanosine ion-coupled transport, encoded by NC_022997_1_2006866_2005238.
- H+ [extracellular space] + Guanosine [periplasm] <=> H+ [cytosol] + Guanosine [cytosol]. transport of guanosine [extraorganism-cytosol](secondary symport), encoded by NC_022997_1_2006866_2005238.
- L-Malate [extracellular space] + 2 Na+ [extracellular space] <=> L-Malate [cytosol] + 2 Na+ [cytosol]. Na+/malate symporter, encoded by NC_022997_1_3294823_3293552.
- 2 H+ [extracellular space] + L-Malate [extracellular space] <=> 2 H+ [cytosol] + L-Malate [cytosol]. Maltose permease MAL31 (EC 2.A.56.-.-), encoded by NC_022997_1_3294823_3293552.
- H+ [extracellular space] + L-Malate [periplasm] <=> H+ [cytosol] + L-Malate [cytosol]. transport of malate [extraorganism-cytosol](secondary symport) TDT family, encoded by NC_022997_1_3294823_3293552.
- Phosphate [extracellular space] + 2 Na+ [extracellular space] <=> Phosphate [cytosol] + 2 Na+ [cytosol]. phosphate Na+ symporter, encoded by NC_022997_1_1582465_1584018 or NC_022997_1_2252623_2256021.
- H2O [cytosol] + ATP [cytosol] + L-Methionine [extracellular space] => H+ [cytosol] + ADP [cytosol] + Phosphate [cytosol] + L-Methionine [cytosol]. nonpolar-amino-acid-transporting ATPase (EC 3.6.3.22), encoded by NC_022997_1_2413319_2414029. MetaNetX MNXR101489.
- H+ [extracellular space] + Folate [extracellular space] <=> H+ [cytosol] + Folate [cytosol]. folate transport via proton simport, encoded by NC_022997_1_1634203_1632797.
- Phosphate [extracellular space] + 2 H+ [extracellular space] <=> 2 H+ [cytosol] + Phosphate [cytosol]. Inorganic phosphate transporter (EC 2.A.20.-.-), encoded by NC_022997_1_1582465_1584018 or NC_022997_1_2252623_2256021. MetaNetX MNXR102872.
- H+ [extracellular space] + Inosine [extracellular space] <=> H+ [cytosol] + Inosine [cytosol]. INSt2r, encoded by NC_022997_1_2006866_2005238. MetaNetX MNXR100850.
- H+ [extracellular space] + Inosine [periplasm] <=> H+ [cytosol] + Inosine [cytosol]. transport of inosine [extraorganism-cytosol](secondary symport), encoded by NC_022997_1_2006866_2005238.
- H+ [extracellular space] + Adenosine [extracellular space] <=> H+ [cytosol] + Adenosine [cytosol]. ADNt2r, encoded by NC_022997_1_2006866_2005238. MetaNetX MNXR95461.
- H+ [extracellular space] + Adenosine [periplasm] <=> H+ [cytosol] + Adenosine [cytosol]. transport of adenosine [extraorganism-cytosol](secondary symport), encoded by NC_022997_1_2006866_2005238.
- H2O + S-Adenosyl-homocysteine <=> Homocysteine + Adenosine in the cytosol. S-Adenosyl-L-homocysteine hydrolase (EC 3.3.1.1), no gene assigned. KEGG R00192; MetaNetX MNXR95492.
- NH3 [extracellular space] <=> NH3 [cytosol]. Ammonia transport via diffusion, encoded by NC_022997_1_448378_449577. MetaNetX MNXR101950.
- H+ [extracellular space] + Pyruvate [extracellular space] <=> Pyruvate [cytosol] + H+ [cytosol]. pyruvate reversible transport via proton symport, encoded by NC_022997_1_1965916_1964321 or NC_022997_1_3653768_3652044 or NC_022997_1_600940_602034.
- H+ [extracellular space] + Glycolate [extracellular space] <=> H+ [cytosol] + Glycolate [cytosol]. glycolate transport via proton symport, reversible, encoded by NC_022997_1_1486172_1484550. MetaNetX MNXR100334.
- Na+ [extracellular space] + Glycolate [extracellular space] <=> Glycolate [cytosol] + Na+ [cytosol]. glycolate transport via sodium symport (periplasm), encoded by NC_022997_1_1486172_1484550.
- H+ [extracellular space] + Glycolate [periplasm] <=> H+ [cytosol] + Glycolate [cytosol]. transport of glycolate [extraorganism-cytosol](secondary symport), encoded by NC_022997_1_1486172_1484550.
- H+ [extracellular space] + Acetate [extracellular space] <=> H+ [cytosol] + Acetate [cytosol]. acetate reversible transport via proton symport (EC 2.A.1.13.-), encoded by NC_022997_1_1965916_1964321 or NC_022997_1_276223_273158. MetaNetX MNXR95429.
- Na+ [extracellular space] + Acetate [extracellular space] <=> Acetate [cytosol] + Na+ [cytosol]. Na+/Acetate symport (periplasm), encoded by NC_022997_1_1965916_1964321 or NC_022997_1_276223_273158.
- Arsenite [cytosol] <=> Arsenite [extracellular space]. arsenite transporter via uniport, encoded by NC_022997_1_1714149_1712458 or NC_022997_1_2131100_2132062. MetaNetX MNXR96073.
- H+ [extracellular space] + L-Inositol [extracellular space] <=> H+ [cytosol] + L-Inositol [cytosol]. Myo-inositol transporter 1, encoded by NC_022997_1_2181535_2182620.
- Na+ [extracellular space] + L-Inositol [extracellular space] <=> Na+ [cytosol] + L-Inositol [cytosol]. Na+/myo-inositol symporter (periplasm), encoded by NC_022997_1_2181535_2182620.
- H+ [cytosol] + K+ [extracellular space] <=> H+ [extracellular space] + K+ [cytosol]. potassium irreversible transport via proton symporter (EC 2.A.37.-.-), encoded by NC_022997_1_2671332_2674232 or NC_022997_1_3179558_3177723 or NC_022997_1_908284_909855. MetaNetX MNXR100951.
- 2 H+ [cytosol] + Mn2+ [extracellular space] <=> Mn2+ [cytosol] + 2 H+ [extracellular space]. manganese transport in via proton antiport (EC 2.A.55.-.-), encoded by NC_022997_1_1820427_1821275.
- H2O [cytosol] + ATP [cytosol] + Na+ [cytosol] => H+ [cytosol] + ADP [cytosol] + Phosphate [cytosol] + Na+ [extracellular space]. Na(+)-transporting ATPase (EC 3.6.3.7, 7.2.2.1, 7.2.2.3), encoded by NC_022997_1_221908_220376 or NC_022997_1_3440308_3439394 or NC_022997_1_3544215_3542098 or NC_022997_1_518634_520154 or NC_022997_1_522018_523418. MetaNetX MNXR101802.
- H+ [extracellular space] + Propionate [extracellular space] <=> H+ [cytosol] + Propionate [cytosol]. propionate transp or t in via proton symp or t (EC 2.A.20.-.-), encoded by NC_022997_1_1965916_1964321 or NC_022997_1_2707759_2706443.
- Na+ [extracellular space] + Propionate [extracellular space] <=> Propionate [cytosol] + Na+ [cytosol]. Na+/Propionate symporter (periplasm), encoded by NC_022997_1_1965916_1964321 or NC_022997_1_2707759_2706443.
- H2O [cytosol] + ATP [cytosol] + PPi [extracellular space] => H+ [cytosol] + ADP [cytosol] + Phosphate [cytosol] + PPi [cytosol]. diphosphate transport in via ABC system, encoded by NC_022997_1_3544215_3542098.
- H+ [extracellular space] + L-Rhamnose [extracellular space] <=> H+ [cytosol] + L-Rhamnose [cytosol]. L-rhamnose transport via proton symport, encoded by NC_022997_1_1118934_1120526. MetaNetX MNXR104041.
- H+ [extracellular space] + Xanthosine [extracellular space] <=> H+ [cytosol] + Xanthosine [cytosol]. Xanthosine transport via proton symport, encoded by NC_022997_1_2006866_2005238. MetaNetX MNXR105246.
- H+ [extracellular space] + Butyrate [extracellular space] <=> H+ [cytosol] + Butyrate [cytosol]. Butyrate transport via proton symport, reversible, encoded by NC_022997_1_2707759_2706443.
- H+ [extracellular space] + L-Fucose [extracellular space] <=> H+ [cytosol] + L-Fucose [cytosol]. L-fucose transport via proton symport, encoded by NC_022997_1_2181535_2182620.
- H2O [cytosol] + ATP [cytosol] + L-Alanine [extracellular space] => H+ [cytosol] + ADP [cytosol] + Phosphate [cytosol] + L-Alanine [cytosol]. L-alanine transport via ABC system (periplasm) (EC 3.6.3.22), encoded by NC_022997_1_1118934_1120526 or NC_022997_1_2413319_2414029 or NC_022997_1_2414610_2415698 or NC_022997_1_3149332_3150057 or NC_022997_1_3150483_3151418.
- H+ [extracellular space] + L-Alanine [extracellular space] <=> H+ [cytosol] + L-Alanine [cytosol]. L-alanine transport in via proton symport, no gene assigned. MetaNetX MNXR95704.
- H2O [cytosol] + ATP [cytosol] + L-Asparagine [extracellular space] => H+ [cytosol] + ADP [cytosol] + Phosphate [cytosol] + L-Asparagine [cytosol]. L-asparagine transport via ABC system (periplasm) (EC 3.6.3.21), encoded by NC_022997_1_3149332_3150057 or NC_022997_1_3150483_3151418.
- H+ [extracellular space] + L-Asparagine [extracellular space] <=> H+ [cytosol] + L-Asparagine [cytosol]. L-asparagine transport in via proton symport, no gene assigned. MetaNetX MNXR96066.
- H+ [cytosol] + 2 Cl- [extracellular space] <=> 2 Cl- [cytosol] + H+ [extracellular space]. Chloride/proton antiport, encoded by NC_022997_1_1637274_1640384 or NC_022997_1_2018723_2015730 or NC_022997_1_2049657_2050898 or NC_022997_1_276223_273152 or NC_022997_1_49840_46814. MetaNetX MNXR96796.
- H+ [extracellular space] + Cyanate [extracellular space] <=> H+ [cytosol] + Cyanate [cytosol]. Cyanate transport via proton symport (periplasm), encoded by NC_022997_1_291810_291088.
- H+ [extracellular space] + Deoxyguanosine [extracellular space] <=> H+ [cytosol] + Deoxyguanosine [cytosol]. deoxyguanosine transport in via proton symport (periplasm), encoded by NC_022997_1_2006866_2005238.
- H+ [extracellular space] + D-Lactate [extracellular space] <=> H+ [cytosol] + D-Lactate [cytosol]. D-lactate transport via proton symport (periplasm), encoded by NC_022997_1_1486172_1484550. MetaNetX MNXR97838.
- H+ [extracellular space] + D-Lactate [periplasm] <=> H+ [cytosol] + D-Lactate [cytosol]. transport of d-lactate [extraorganism-cytosol](secondary symport), encoded by NC_022997_1_1486172_1484550.
- H+ [extracellular space] + Deoxyuridine [extracellular space] <=> H+ [cytosol] + Deoxyuridine [cytosol]. deoxyuridine transport in via proton symport (periplasm), encoded by NC_022997_1_2049657_2050898. MetaNetX MNXR97820.
- H+ [extracellular space] + Deoxyuridine [periplasm] <=> H+ [cytosol] + Deoxyuridine [cytosol]. transport of deoxyuridine [extraorganism-cytosol](secondary symport), encoded by NC_022997_1_2049657_2050898.
- H2O [cytosol] + ATP [cytosol] + Hg2+ [cytosol] => H+ [cytosol] + ADP [cytosol] + Phosphate [cytosol] + Hg2+ [extracellular space]. Mercury (Hg+2) ABC transporter (periplasm), encoded by NC_022997_1_2512409_2510610 or NC_022997_1_739528_737252.
- H2O [cytosol] + ATP [cytosol] + Maltotetraose [extracellular space] => H+ [cytosol] + ADP [cytosol] + Phosphate [cytosol] + Maltotetraose [cytosol]. maltotetraose transport via ABC system (periplasm) (EC 3.6.3.18, 7.5.2.1), encoded by NC_022997_1_2181535_2182620. MetaNetX MNXR101360.
- 2 H+ [cytosol] + Mg [extracellular space] <=> 2 H+ [extracellular space] + Mg [cytosol]. magnesium (Mg+2) transport in/out via proton antiport (periplasm), encoded by NC_022997_1_1058610_1059929.
- H2O [cytosol] + ATP [cytosol] + Mg [extracellular space] => H+ [cytosol] + ADP [cytosol] + Phosphate [cytosol] + Mg [cytosol]. Mg2+-importing ATPase (EC 3.6.3.2, 7.2.2.m), encoded by NC_022997_1_1058610_1059929. MetaNetX MNXR101505.
- NO [cytosol] <=> NO [extracellular space]. nitric oxide transport via diffusion (extracellular to periplasm), encoded by NC_022997_1_1559078_1560454.
- H+ [extracellular space] + Thiamin [extracellular space] <=> H+ [cytosol] + Thiamin [cytosol]. Thiamine transporter, encoded by NC_022997_1_1637274_1640384 or NC_022997_1_276229_273146.
- Maltose [extracellular space] + H+ [extracellular space] <=> H+ [cytosol] + Maltose [cytosol]. maltose transport in via proton symport, encoded by NC_022997_1_2181535_2182620 or NC_022997_1_3434062_3432998. MetaNetX MNXR101365.
- H+ [extracellular space] + D-Fructose [extracellular space] <=> H+ [cytosol] + D-Fructose [cytosol]. D-fructose transport in via proton symport, encoded by NC_022997_1_1582465_1584018.
- H2O [cytosol] + ATP [cytosol] + Pb [cytosol] => H+ [cytosol] + ADP [cytosol] + Phosphate [cytosol] + Pb [extracellular space]. Lead (Pb+2) ABC transporter, encoded by NC_022997_1_2512409_2510610 or NC_022997_1_739528_737252.
- H+ [extracellular space] + 4-Hydroxyphenylacetate [extracellular space] <=> H+ [cytosol] + 4-Hydroxyphenylacetate [cytosol]. ydroxyphenylacetate transport in via proton symporter, encoded by NC_022997_1_1965916_1964321.
- Na+ [extracellular space] + K+ [cytosol] <=> Na+ [cytosol] + K+ [extracellular space]. potassium sodium antiporter, encoded by NC_022997_1_2671332_2674232 or NC_022997_1_3179558_3177723 or NC_022997_1_908284_909855. MetaNetX MNXR101907.
- H2O [cytosol] + ATP [cytosol] + D-Arabinose [extracellular space] => H+ [cytosol] + ADP [cytosol] + Phosphate [cytosol] + D-Arabinose [cytosol]. L-arabinose transport via ABC system, encoded by NC_022997_1_2181535_2182620.
- H+ [extracellular space] + D-Arabinose [extracellular space] <=> H+ [cytosol] + D-Arabinose [cytosol]. D-Arabinose transport via proton symport, encoded by NC_022997_1_2049639_2050988.
- CoA [extracellular space] <=> CoA [cytosol]. CoA transporter, encoded by NC_022997_1_2398659_2400329.
- H2O [cytosol] + ATP [cytosol] + L-Serine [extracellular space] => H+ [cytosol] + ADP [cytosol] + Phosphate [cytosol] + L-Serine [cytosol]. ATP phosphohydrolase (polar-amino-acid-importing) (EC 3.6.3.21), encoded by NC_022997_1_2413319_2414029 or NC_022997_1_2414610_2415698 or NC_022997_1_3150483_3151418.
- H+ + L-Serine + H2S <=> H2O + L-Cysteine in the cytosol. L-serine hydro-lyase (adding hydrogen sulfide, L-cysteine-forming) (EC 4.2.1.22, 4.2.1.21), no gene assigned. KEGG R00891; MetaNetX MNXR96986.
- H2O [cytosol] + ATP [cytosol] + L-Cysteine [cytosol] => H+ [cytosol] + ADP [cytosol] + Phosphate [cytosol] + L-Cysteine [extracellular space]. L-cysteine export via ABC system (cytoplasm to periplasm), encoded by NC_022997_1_3113898_3113245. MetaNetX MNXR97026.
- H2O [cytosol] + ATP [cytosol] + L-Cysteine [extracellular space] => H+ [cytosol] + ADP [cytosol] + Phosphate [cytosol] + L-Cysteine [cytosol]. ATP phosphohydrolase (polar-amino-acid-importing) (EC 3.6.3.21), encoded by NC_022997_1_3113898_3113245. MetaNetX MNXR97025.
- H+ [extracellular space] + L-Cysteine [extracellular space] <=> H+ [cytosol] + L-Cysteine [cytosol]. L-cysteine reversible transport via proton symport, encoded by NC_022997_1_1637274_1640384 or NC_022997_1_2049657_2050898. MetaNetX MNXR97027.
- Sulfite + L-Cysteine => H+ + H2S + L-Cysteate in the cytosol. L-cysteine hydrogen-sulfide-lyase (adding sulfite; L-cysteate-forming) (EC 4.4.1.10), no gene assigned. KEGG R00901; MetaNetX MNXR106739.
- H+ [cytosol] + H2S [cytosol] <=> H+ [extracellular space] + H2S [extracellular space]. h2s transport (periplasm), no gene assigned. MetaNetX MNXR100494.
- H2O + DNTP <=> H+ + H2S + Paraoxon in the cytosol. cytochrome P450, CYP711 clan  [SP:A8ITR3_CHLRE] (EC 1.14.14.1), no gene assigned.
- H+ + L-Cysteate => CO2 + Taurine in the cytosol. 3-Sulfo-L-alanine carboxy-lyase (taurine-forming) (EC 4.1.1.29), no gene assigned. KEGG R01682; MetaNetX MNXR101032.
- H+ [extracellular space] + Taurine [extracellular space] <=> H+ [cytosol] + Taurine [cytosol]. Taurine transport via proton symport, encoded by NC_022997_1_3294823_3293552.
- L-Serine + Selenohomocysteine <=> H2O + Selenocystathionine in the cytosol. L-Serine hydro-lyase (adding homocysteine) (EC 4.2.1.22, 4.2.1.21), no gene assigned. KEGG R04942; MetaNetX MNXR104317.
- H+ [extracellular space] + L-Serine [extracellular space] <=> H+ [cytosol] + L-Serine [cytosol]. SERt2 (EC 2.A.42.-.-), no gene assigned. MetaNetX MNXR104352.
- H2O [cytosol] + ATP [cytosol] + Maltodextrin [extracellular space] => H+ [cytosol] + ADP [cytosol] + Phosphate [cytosol] + Maltodextrin [cytosol]. rxn11140, encoded by NC_022997_1_2181535_2182620 or NC_022997_1_3434062_3432998.
- H+ [extracellular space] + NH3 [extracellular space] => H+ [cytosol] + NH3 [cytosol]. ammonia transporter, encoded by NC_022997_1_448378_449577.
- 3 H+ [cytosol] + PPi [cytosol] => 3 H+ [extracellular space] + PPi [extracellular space]. phosphate ABC transporter permease protein, encoded by NC_022997_1_3544215_3542098.
- H+ [extracellular space] + Nicotinamide [extracellular space] <=> H+ [cytosol] + Nicotinamide [cytosol]. rxn11334, encoded by NC_022997_1_2379239_2377869.
- H+ [extracellular space] + L-Lactate [periplasm] <=> H+ [cytosol] + L-Lactate [cytosol]. transport of lactate [extraorganism-cytosol](secondary symport), encoded by NC_022997_1_1486172_1484550.
- H+ [extracellular space] + L-Lactate [extracellular space] <=> H+ [cytosol] + L-Lactate [cytosol]. L-lactate reversible transport via proton symport, encoded by NC_022997_1_1486172_1484550. MetaNetX MNXR101277.
- L-Lactate [cytosol] + H+ [extracellular space] => H+ [cytosol] + L-Lactate [extracellular space]. L-lactate transport out via proton antiport, encoded by NC_022997_1_1486172_1484550.
- H+ [extracellular space] + Fumarate [periplasm] <=> H+ [cytosol] + Fumarate [cytosol]. transport of fumarate [extraorganism-cytosol](secondary symport), encoded by NC_022997_1_3294823_3293552.
- 2 H+ [extracellular space] + Fumarate [extracellular space] <=> 2 H+ [cytosol] + Fumarate [cytosol]. Transport of dicarboxylates, extracellular (EC 2.A.56.-.-), encoded by NC_022997_1_3294823_3293552.
- Fumarate [cytosol] + H+ [extracellular space] => H+ [cytosol] + Fumarate [extracellular space]. FUMt3, encoded by NC_022997_1_3294823_3293552.
- H+ [extracellular space] + Fe2+ [periplasm] => H+ [cytosol] + Fe2+ [cytosol]. transport of fe+2 [extraorganism-cytosol](secondary symport), encoded by NC_022997_1_731576_730635.
- H+ [extracellular space] + Fe2+ [extracellular space] <=> H+ [cytosol] + Fe2+ [cytosol]. Transport of Fe2+, encoded by NC_022997_1_731576_730635. MetaNetX MNXR99501.
- Fe2+ [cytosol] + H+ [extracellular space] => H+ [cytosol] + Fe2+ [extracellular space]. iron (Fe+2) transport out via proton antiport (periplasm), encoded by NC_022997_1_731576_730635. MetaNetX MNXR99506.
- H2O [cytosol] + ATP [cytosol] + Fe2+ [extracellular space] => H+ [cytosol] + Fe2+ [cytosol] + ADP [cytosol] + Phosphate [cytosol]. iron (II) transport via ABC system, encoded by NC_022997_1_1054559_1056754 or NC_022997_1_1878734_1879696 or NC_022997_1_1879708_1880550 or NC_022997_1_1989691_1990464 or NC_022997_1_216506_218047 or NC_022997_1_2181535_2182620 or NC_022997_1_2811859_2810075 or NC_022997_1_3079491_3078949 or NC_022997_1_3334046_3331998 or NC_022997_1_3434062_3432998 or NC_022997_1_384419_382635 or NC_022997_1_739528_737252.
- Fe2+ + Protoporphyrin <=> 2 H+ + Heme in the cytosol. protoheme ferro-lyase (protoporphyrin-forming) (EC 4.99.1.1), no gene assigned.
- H2O [cytosol] + ATP [cytosol] + Heme [cytosol] => H+ [cytosol] + ADP [cytosol] + Phosphate [cytosol] + Heme [extracellular space]. heme-transporting ATPase (EC 3.6.3.41), encoded by NC_022997_1_2811859_2810075.
- H2O [cytosol] + ATP [cytosol] + Heme [extracellular space] => H+ [cytosol] + ADP [cytosol] + Phosphate [cytosol] + Heme [cytosol]. Heme transport via ABC system, encoded by NC_022997_1_2811859_2810075.
- Heme [extracellular space] <=> Heme [cytosol]. protoheme transport irreversible out via diffusion (periplasm to extracellular), no gene assigned.
- Fe2+ + Sirohydrochlorin <=> 2 H+ + Siroheme in the cytosol. sirohydrochlorin ferrochelatase, no gene assigned.
- 2 H+ [extracellular space] + Itaconate [extracellular space] <=> 2 H+ [cytosol] + Itaconate [cytosol]. Itaconate transport via proton symport, encoded by NC_022997_1_3294823_3293552.
- NADP [cytosol] <=> NADP [extracellular space]. NADP transporter, encoded by NC_022997_1_2379239_2377863.
- H+ [cytosol] + NADH [cytosol] + 2 Na+ [cytosol] + Ubiquinone-8 [cytosol] => NAD [cytosol] + 2 Na+ [extracellular space] + Ubiquinol-8 [cytosol]. NADH-Ubiquinone Oxidoreductase (Na+ translocating), encoded by NC_022997_1_1637274_1640384 or NC_022997_1_1714197_1712482 or NC_022997_1_2018723_2015730 or NC_022997_1_2049657_2050898 or NC_022997_1_2671332_2674232 or NC_022997_1_276223_273158 or NC_022997_1_889379_886323.
- H2O [cytosol] + ATP [cytosol] + GABA [extracellular space] => H+ [cytosol] + ADP [cytosol] + Phosphate [cytosol] + GABA [cytosol]. 4-Aminobutyrate transport via ABC system, encoded by NC_022997_1_2181535_2182620 or NC_022997_1_2414631_2415689.
- H2O [cytosol] + ATP [cytosol] + D-Mannose [extracellular space] => H+ [cytosol] + ADP [cytosol] + Phosphate [cytosol] + D-Mannose [cytosol]. D-mannose transport via ABC system, encoded by NC_022997_1_1118934_1120526 or NC_022997_1_2181535_2182620.